Nmeningitidis (ParkinsonLab/Architect): Indole alkaloid biosynthesis
Organism: an organism or community that the file does not name
7 reactions.

1. rxn04059 (R05826)
   16-Epivellosimine <=> Vellosimine  (cytosol)
   MetaNetX MNXR149358

2. rxn04076 (R05844)
   Strictosidine aglycone <=> Dialdehyde  (cytosol)
   MetaNetX MNXR109880

3. rxn04077 (R05845)
   Dialdehyde + H+; Hydron <=> 4,21-Dehydrocorynantheine aldehyde + H2O; Water  (cytosol)
   MetaNetX MNXR109881

4. R12091
   Dihydrochanoclavine-I aldehyde + H+; Hydron <=> 6,8-Dimethyl-6,7-didehydroergoline + H2O; Water  (cytosol)
   Rhea 36443, 36444; MetaNetX MNXR118112

5. R12094
   Chanoclavine-I aldehyde + H+; Hydron <=> 6,8-Dimethyl-6,7,8,9-tetradehydroergoline + H2O; Water  (cytosol)
   MetaNetX MNXR118104

6. rxn04057 (R05824)
   4,21-Dehydrocorynantheine aldehyde <=> 4,21-Dehydrogeissoschizine  (cytosol)
   MetaNetX MNXR109862

7. rxn04078 (R05846_balanced)
   4,21-Dehydrogeissoschizine <=> Cathenamine + H+; Hydron  (cytosol)
   MetaNetX MNXR109882